map00970 in an organism or community that the file does not name
Subsystem of Bacteria_sp_5 (MetabioinfomicsLab/Sanguineti_2025_code), a genome-scale metabolic model of an organism or community that the file does not name. It holds 11 reactions and 13 genes.

1. L-Arginine:tRNA(Arg) ligase (AMP-forming), EC 6.1.1.19
   ATP + L-Arginine + tRNA(Arg) ⇌ PPi + H+ + AMP + L-Arginyl-tRNA  (cytosol)
   Genes: mca_mca_bin_89263_contig_168131_791_2116
   KEGG R03646; MetaNetX MNXR95950

2. L-Histidine:tRNA(His) ligase (AMP-forming), EC 6.1.1.21
   ATP + L-Histidine + tRNA(His) ⇌ PPi + H+ + AMP + L-Histidyl-tRNA(His)  (cytosol)
   Genes: mca_mca_bin_89263_contig_142924_3_1136
   KEGG R03655; MetaNetX MNXR100643

3. L-Leucine:tRNA(Leu) ligase (AMP-forming), EC 6.1.1.4
   ATP + L-Leucine + tRNA(Leu) ⇌ PPi + H+ + AMP + L-Leucyl-tRNA  (cytosol)
   Genes: mca_mca_bin_89263_contig_118634_2438_4915 and mca_mca_bin_89263_contig_118634_2501_4915
   KEGG R03657; MetaNetX MNXR101053

4. L-Methionine:tRNAMet ligase (AMP-forming), EC 6.1.1.10
   ATP + L-Methionine + tRNA(Met) ⇌ PPi + H+ + AMP + L-Methionyl-tRNA  (cytosol)
   Genes: mca_mca_bin_89263_contig_134525_1413_7
   KEGG R03659; MetaNetX MNXR101488

5. L-Phenylalanine:tRNA(Ala) ligase (AMP-forming), EC 6.1.1.20
   ATP + L-Phenylalanine + tRNA(Phe) ⇌ PPi + H+ + AMP + L-Phenylalanyl-tRNA(Phe)  (cytosol)
   Genes: mca_mca_bin_89263_contig_100287_3342_1375 and mca_mca_bin_89263_contig_53212_329_1357
   KEGG R03660; MetaNetX MNXR102634

6. L-Threonine:tRNA(Thr) ligase (AMP-forming), EC 6.1.1.3
   ATP + L-Threonine + tRNA(Thr) ⇌ PPi + 2 H+ + AMP + L-Threonyl-tRNA(Thr)  (cytosol)
   Genes: mca_mca_bin_89263_contig_90527_266_2101
   KEGG R03663; MetaNetX MNXR104848

7. L-Tryptophan -tRNA(Trp) ligase (AMP-forming), EC 6.1.1.2
   ATP + L-Tryptophan + tRNA(Trp) → PPi + H+ + AMP + L-Tryptophanyl-tRNA(Trp)  (cytosol)
   Genes: mca_mca_bin_89263_contig_18924_1155_184
   KEGG R03664; MetaNetX MNXR104948

8. L-Aspartate:tRNA(Asp) ligase (AMP-forming), EC 6.1.1.12
   ATP + L-Aspartate + tRNA(Asp) ⇌ PPi + H+ + AMP + L-Aspartyl-tRNA(Asp)  (cytosol)
   Genes: mca_mca_bin_89263_contig_69199_727_2472
   KEGG R05577; MetaNetX MNXR96101

9. Lysyl-tRNA synthetase, EC 6.1.1.6
   ATP + L-Lysine + tRNA(Lys) ⇌ PPi + H+ + AMP + L-Lysine-tRNA (Lys)  (cytosol)
   Genes: mca_mca_bin_89263_contig_92580_816_2192
   KEGG R03658; MetaNetX MNXR101264

10. asparaginyl-tRNA synthase (glutamine-hydrolysing), EC 6.3.5.6
   2 H2O + ATP + L-Glutamine + Asp-tRNA(Asn) → Phosphate + 2 H+ + ADP + L-Glutamate + tRNA(Asn) + L-Asparagine  (cytosol)
   Genes: mca_mca_bin_89263_contig_95010_1993_1001

11. L-Glutamate:tRNA(Glu) ligase (AMP-forming), EC 6.1.1.17
   ATP + L-Glutamate + tRNA-Glu → PPi + H+ + AMP + L-Glutamyl-tRNA-Glu  (cytosol)
   Genes: mca_mca_bin_89263_contig_165802_1880_453
   KEGG R05578; MetaNetX MNXR100295

Genes: mca_mca_bin_89263_contig_168131_791_2116, mca_mca_bin_89263_contig_142924_3_1136, mca_mca_bin_89263_contig_118634_2438_4915, mca_mca_bin_89263_contig_118634_2501_4915, mca_mca_bin_89263_contig_134525_1413_7, mca_mca_bin_89263_contig_100287_3342_1375, mca_mca_bin_89263_contig_53212_329_1357, mca_mca_bin_89263_contig_90527_266_2101, mca_mca_bin_89263_contig_18924_1155_184, mca_mca_bin_89263_contig_69199_727_2472, mca_mca_bin_89263_contig_165802_1880_453, mca_mca_bin_89263_contig_92580_816_2192, mca_mca_bin_89263_contig_95010_1993_1001